One subsystem of 645462.3 (emmamglass/PATHGENN), a genome-scale metabolic model of Clostridioides difficile CD196: 7 reactions and 18 genes.
The model file names no subsystems; reactions are grouped by the subsystem or pathway that their identifiers have in BiGG, VMH, KEGG or MetaCyc, so a group may be only a fragment of its pathway.
The model names genes by KEGG entries, such as cdf:CD630_35880. These are probably homologs, not this organism's own genes.

1. ATP:carbamate phosphotransferase, EC 2.7.2.2
   Carbamate + ATP ⇌ ADP + Carbamoylphosphate  (cytosol)
   Genes: cdf:CD630_35880 or cdf:CD630_35890 or cdc:CD196_3383 or haxi:HAALTHF_04080n or cdc:CD196_3382 or ctc:CTC_01706

2. ethylnitronate:oxygen 2-oxidoreductase (nitrite-forming), EC 1.13.12.16
   Ethylnitronate + O2 + H+ + FMNH2 ⇌ Nitrite + H2O + FMN + Acetaldehyde  (cytosol)
   Genes: amij:EQM06_11510 or pdc:CDIF630_02349

3. Ferredoxin--Nitrite Reductase, EC 1.7.7.1
   7 H+ + Nitrite + 6 Reducedferredoxin ⇌ 2 H2O + NH3 + 6 Oxidizedferredoxin  (cytosol)
   Genes: cdf:CD630_24310

4. reduced ferredoxin:dinitrogen oxidoreductase (ATP-hydrolysing), EC 1.18.6.1
   N2 + 16 H2O + 16 ATP + 8 Reducedferredoxin ⇌ H2 + 16 ADP + 16 Phosphate + 2 NH3 + 6 H+ + 8 Oxidizedferredoxin  (cytosol)
   Genes: metf:CFE53_03355 or mzi:HWN40_01995

5. ammonium-hydroxide:NADP+ oxidoreductase, EC 1.7.1.4
   3 NADH + 4 H+ + Nitrite → NH4OH + H2O + 3 NAD  (cytosol)
   Genes: cia:BEN51_09555 or cbj:H04402_01403 or fva:FV113G1_06790 or ctc:CTC_02521

6. Hydroxylamine Reductase (Nadh), EC 1.7.1.10, 1.7.99.1
   Hydroxylamine + NADH + 2 H+ → H2O + NAD + NH3  (cytosol)
   Genes: cdc:CD196_2031

7. Nitrile aminohydrolase, EC 3.5.5.1, 3.5.5.2, 3.5.5.5
   R-CN + 2 H2O ⇌ NH3 + Carboxylic acid  (cytosol)
   Genes: cdc:CD196_2686 or lrs:PX52LOC_04805

Genes: cdf:CD630_35880, cdf:CD630_35890, cdc:CD196_3383, haxi:HAALTHF_04080n, cdc:CD196_3382, ctc:CTC_01706, amij:EQM06_11510, pdc:CDIF630_02349, cdf:CD630_24310, cia:BEN51_09555, cbj:H04402_01403, fva:FV113G1_06790, ctc:CTC_02521, metf:CFE53_03355, mzi:HWN40_01995, cdc:CD196_2031, cdc:CD196_2686, lrs:PX52LOC_04805

Subsystem: Nitrogen metabolism